Pathway: Taurine and hypotaurine metabolism - Klebsiella pneumoniae CG43
KEGG pathway kpi00430
Organism: Klebsiella pneumoniae CG43 (Prokaryotes > Bacteria > Enterobacteria > Klebsiella)
Genes are placed on KEGG's reference pathway by orthology. The organism may not use every step.
Class: Metabolism > Metabolism of other amino acids

Phosphate acetyltransferase-acetate kinase pathway, acetyl-CoA => acetate (module M00579, complete in this genome)
(1) Acetyl-CoA <=> Acetyl phosphate. Acetyl-CoA + Orthophosphate <=> CoA + Acetyl phosphate (R00230, EC 2.3.1.8). Catalysed by phosphate acetyltransferase: D364_13695.
(2) Acetyl phosphate <=> Acetate. ATP + Acetate <=> ADP + Acetyl phosphate (R00315, EC 2.7.2.1). Catalysed by acetate kinase: D364_13685.

Further reactions
* 2-Oxoglutarate + Taurine => L-Glutamate + Sulfoacetaldehyde. Taurine + 2-Oxoglutarate <=> Sulfoacetaldehyde + L-Glutamate (R01684, EC 2.6.1.55). Catalysed by taurine---2-oxoglutarate transaminase: D364_03000.
* Sulfoacetaldehyde => 2-Hydroxyethanesulfonate. Sulfoacetaldehyde + NADPH + H+ <=> 2-Hydroxyethanesulfonate + NADP+ (R02600, EC 1.1.1.313). Catalysed by sulfoacetaldehyde reductase: D364_02995.
* Taurine => 5-L-Glutamyl-taurine. (5-L-Glutamyl)-peptide + Taurine <=> Peptide + 5-L-Glutamyl-taurine (R01687, EC 2.3.2.2). Catalysed by gamma-glutamyltranspeptidase / glutathione hydrolase: ggt (D364_19480).
* Taurine => Aminoacetaldehyde + Sulfite. Taurine + 2-Oxoglutarate + Oxygen <=> Sulfite + Aminoacetaldehyde + Succinate + CO2 (R05320, EC 1.14.11.17). Catalysed by taurine dioxygenase: tauD (D364_01600).

Modules complete in this genome
* Phosphate acetyltransferase-acetate kinase pathway, acetyl-CoA => acetate (M00579)
